One subsystem of CAG-269_sp904419495 (ParkinsonLab/Chicken_microbiome), a genome-scale metabolic model of an organism or community that the file does not name: 27 reactions and 4 genes.

1. Dodecanoyl-[acyl-carrier protein]:malonyl-CoA C-acyltransferase(decarboxylating, oxoacyl- and enoyl-reducing), EC 1.3.1.9
   H+ + NADH + (2E)-Dodecenoyl-[acp] -> NAD + Dodecanoyl-ACP  (cytosol)
   Genes: k141_111_971_2344 or k141_460_4377_2974 or k141_516_10583_11326 or k141_761_5952_6725
   KEGG R04724; MetaNetX MNXR109080

2. (3R)-3-Hydroxybutanoyl-[acyl-carrier-protein] hydro-lyase, EC 4.2.1.59, 4.2.1.58, 4.2.1.60, 4.2.1.61
   (R)-3-Hydroxybutanoyl-[acyl-carrier protein] -> H2O + But-2-enoyl-[acyl-carrier protein]  (cytosol)
   KEGG R04428; MetaNetX MNXR94886

3. Butyryl-[acyl-carrier protein]:malonyl-CoA C-acyltransferase(decarboxylating, oxoacyl- and enoyl-reducing), EC 1.3.1.9
   H+ + NADH + But-2-enoyl-[acyl-carrier protein] -> NAD + Butyryl-ACP  (cytosol)
   Genes: k141_111_971_2344 or k141_460_4377_2974 or k141_516_10583_11326 or k141_761_5952_6725
   KEGG R04429; MetaNetX MNXR108883

4. 3-hydroxyacyl-[acyl-carrier-protein] dehydratase (n-C4:0), EC 4.2.1.59, 4.2.1.58, 4.2.1.60, 4.2.1.61
   (R)-3-Hydroxyacyl-[acyl-carrier protein] <-> H2O + But-2-enoyl-[acyl-carrier protein]  (cytosol)

5. (3R)-3-Hydroxybutanoyl-[acyl-carrier-protein] hydro-lyase, EC 2.3.1.85, 2.3.1.86
   D-3-Hydroxyhexanoyl-[acp] <-> H2O + (2E)-Hexenoyl-[acp]  (cytosol)
   Genes: k141_111_971_2344 or k141_460_4377_2974 or k141_516_10583_11326
   KEGG R04954; MetaNetX MNXR94887

6. Hexanoyl-[acyl-carrier protein]:malonyl-CoA C-acyltransferase(decarboxylating, oxoacyl- and enoyl-reducing), EC 1.3.1.9
   H+ + NADH + (2E)-Hexenoyl-[acp] -> NAD + Hexanoyl-ACP  (cytosol)
   Genes: k141_111_971_2344 or k141_460_4377_2974 or k141_516_10583_11326 or k141_761_5952_6725
   KEGG R04955; MetaNetX MNXR109246

7. (3R)-3-Hydroxypalmitoyl-[acyl-carrier-protein] hydro-lyase, EC 2.3.1.85, 2.3.1.86
   R-3-hydroxypalmitoyl-acyl-carrierprotein- <-> H2O + (2E)-Hexadecenoyl-[acp]  (cytosol)
   Genes: k141_111_971_2344 or k141_460_4377_2974 or k141_516_10583_11326
   KEGG R04544; MetaNetX MNXR94881

8. Hexadecanoyl-[acyl-carrier protein]:malonyl-CoA C-acyltransferase(decarboxylating, oxoacyl- and enoyl-reducing), EC 1.3.1.9
   H+ + NADH + (2E)-Hexadecenoyl-[acp] -> NAD + hexadecanoyl-acp  (cytosol)
   Genes: k141_111_971_2344 or k141_460_4377_2974 or k141_516_10583_11326 or k141_761_5952_6725
   KEGG R04969; MetaNetX MNXR109258

9. trans hexadecenoyl-[acp] reductase, EC 1.3.1.9
   H+ + NADH + (2E)-Hexadecenoyl-[acp] -> NAD + Palmitoyl-ACP  (cytosol)
   Genes: k141_761_5952_6725

10. (3R)-3-Hydroxybutanoyl-[acyl-carrier-protein] hydro-lyase, EC 2.3.1.85, 2.3.1.86
   (R)-3-Hydroxydecanoyl-[acyl-carrier protein] <-> H2O + (2E)-Decenoyl-[acp]  (cytosol)
   Genes: k141_111_971_2344 or k141_460_4377_2974 or k141_516_10583_11326
   KEGG R04535; MetaNetX MNXR94876

11. Decanoyl-[acyl-carrier protein]:malonyl-CoA C-acyltransferase(decarboxylating, oxoacyl- and enoyl-reducing), EC 1.3.1.9
   H+ + NADH + (2E)-Decenoyl-[acp] -> NAD + Decanoyl-ACP  (cytosol)
   Genes: k141_111_971_2344 or k141_460_4377_2974 or k141_516_10583_11326 or k141_761_5952_6725
   KEGG R04961; MetaNetX MNXR109252

12. (3R)-3-Hydroxybutanoyl-[acyl-carrier-protein] hydro-lyase, EC 2.3.1.85, 2.3.1.86
   (R)-3-Hydroxyoctanoyl-[acyl-carrier protein] -> H2O + (2E)-Octenoyl-[acp]  (cytosol)
   Genes: k141_111_971_2344 or k141_460_4377_2974 or k141_516_10583_11326
   KEGG R04537; MetaNetX MNXR94888

13. Octanoyl-[acyl-carrier protein]:malonyl-CoA C-acyltransferase(decarboxylating, oxoacyl- and enoyl-reducing), EC 1.3.1.9
   H+ + NADH + (2E)-Octenoyl-[acp] -> NAD + Octanoyl-ACP  (cytosol)
   Genes: k141_111_971_2344 or k141_460_4377_2974 or k141_516_10583_11326 or k141_761_5952_6725
   KEGG R04958; MetaNetX MNXR109249

14. (3R)-3-Hydroxypalmitoyl-[acyl-carrier-protein] hydro-lyase, EC 2.3.1.85, 2.3.1.86
   HMA <-> H2O + (2E)-Tetradecenoyl-[acp]  (cytosol)
   Genes: k141_111_971_2344 or k141_460_4377_2974 or k141_516_10583_11326
   KEGG R04568; MetaNetX MNXR94879

15. Tetradecanoyl-[acyl-carrier protein]:malonyl-CoA C-acyltransferase(decarboxylating, oxoacyl- and enoyl-reducing), EC 1.3.1.9
   H+ + NADH + (2E)-Tetradecenoyl-[acp] -> NAD + Myristoyl-ACP  (cytosol)
   Genes: k141_111_971_2344 or k141_460_4377_2974 or k141_516_10583_11326 or k141_761_5952_6725
   KEGG R04966; MetaNetX MNXR109255

16. acyl-[acyl-carrier-protein]:NAD+ oxidoreductase, EC 1.3.1.9
   H+ + NADH + trans-2,3-Dehydroacyl-[acyl-carrier protein] -> NAD + Acyl-[acyl-carrier protein]  (cytosol)
   Genes: k141_761_5952_6725
   KEGG R01403; MetaNetX MNXR106970

17. (3R)-3-Hydroxypalmitoyl-[acyl-carrier protein] hydro-lyase, EC 4.2.1.59, 4.2.1.58, 4.2.1.60, 4.2.1.61
   R-3-hydroxypalmitoyl-acyl-carrierprotein- <-> H2O + 2-Hexadecenoyl-[acyl-carrier protein]  (cytosol)

18. rxn07579, EC 1.3.1.9
   H+ + NADH + (2E)-Octadecenoyl-[acp] -> NAD + Stearoyl-[acyl-carrier protein]  (cytosol)
   Genes: k141_761_5952_6725
   KEGG R07765; MetaNetX MNXR111353

19. 3-hydroxyacyl-[acyl-carrier-protein] dehydratase (n-C12:1), EC 4.2.1.59, 4.2.1.58, 4.2.1.60, 4.2.1.61
   (R)-3-hydroxy-cis-dodec-5-enoyl-[acyl-carrier protein] -> H2O + trans-3-cis-5-dodecenoyl-[acyl-carrier protein]  (cytosol)

20. enoyl-[acyl-carrier-protein] reductase (NADH) (n-C12:1), EC 1.3.1.9
   H+ + NADH + trans-3-cis-5-dodecenoyl-[acyl-carrier protein] <-> NAD + cis-dodec-5-enoyl-[acyl-carrier protein]  (cytosol)
   Genes: k141_761_5952_6725

21. 3-hydroxyacyl-[acyl-carrier-protein] dehydratase (n-C14:1), EC 4.2.1.59, 4.2.1.58, 4.2.1.60, 4.2.1.61
   (R)-3-hydroxy-cis-myristol-7-eoyl-[acyl-carrier protein] -> H2O + trans-3-cis-7-myristoleoyl-[acyl-carrier protein]  (cytosol)

22. enoyl-[acyl-carrier-protein] reductase (NADH) (n-C14:1), EC 1.3.1.9
   H+ + NADH + trans-3-cis-7-myristoleoyl-[acyl-carrier protein] <-> NAD + Tetradecenoyl-ACP  (cytosol)
   Genes: k141_761_5952_6725

23. 3-hydroxyacyl-[acyl-carrier-protein] dehydratase (n-C16:1), EC 4.2.1.59, 4.2.1.58, 4.2.1.60, 4.2.1.61
   (R)-3-hydroxy-cis-palm-9-eoyl-[acyl-carrier protein] -> H2O + trans-3-cis-9-palmitoleoyl-[acyl-carrier protein]  (cytosol)

24. enoyl-[acyl-carrier-protein] reductase (NADH) (n-C16:1), EC 1.3.1.9
   H+ + NADH + trans-3-cis-9-palmitoleoyl-[acyl-carrier protein] <-> NAD + Hexadecenoyl-ACP  (cytosol)
   Genes: k141_761_5952_6725

25. 3-hydroxyacyl-[acyl-carrier-protein] dehydratase (n-C18:0), EC 4.2.1.59, 4.2.1.58, 4.2.1.60, 4.2.1.61
   R-3-Hydroxyoctadecanoyl-acyl-carrierprotein- -> H2O + trans-octadec-2-enoyl-[acyl-carrier protein]  (cytosol)
   KEGG R07764; MetaNetX MNXR94883

26. 3-hydroxyacyl-[acyl-carrier-protein] dehydratase (n-C18:1), EC 4.2.1.59, 4.2.1.58, 4.2.1.60, 4.2.1.61
   (R)-3-hydroxy-cis-vacc-11-enoyl-[acyl-carrier protein] -> H2O + trans-3-cis-11-vacceoyl-[acyl-carrier protein]  (cytosol)

27. enoyl-[acyl-carrier-protein] reductase (NADH) (n-C18:1), EC 1.3.1.9
   H+ + NADH + trans-3-cis-11-vacceoyl-[acyl-carrier protein] <-> NAD + Octadecenoyl-ACP  (cytosol)
   Genes: k141_761_5952_6725

Subsystem: 8-amino-7-oxononanoate biosynthesis IV